One subsystem of Generated from BioCyc Pathway/Genome Database (SystemsBioinformatics/pub-data), a genome-scale metabolic model of an organism or community that the file does not name: 9 reactions.

reaction | equation | compartment | EC | gene rule | PMID
RXN-10680 | citrate + spermidine + ATP -> N-citryl-spermidine + AMP + diphosphate + H+ | CCO-CYTOSOL | 6.3.2.- | - | -
RXN-10681 | N-citryl-spermidine + spermidine + ATP -> N8,N'8-citryl-bis(spermidine) + AMP + diphosphate + H+ | CCO-CYTOSOL | 6.3.2.- | - | -
RXN-10682 | a 3,4-dihydroxybenzoyl-[aryl-carrier protein] + N8,N'8-citryl-bis(spermidine) -> N1-(3,4-dihydroxybenzoyl)-N8,N'8-citryl-bis(spermidine) + an aryl-carrier protein + H+ | CCO-CYTOSOL | - | - | -
RXN-10679 | a 3,4-dihydroxybenzoyl-[aryl-carrier protein] + N1-(3,4-dihydroxybenzoyl)-N8,N'8-citryl-bis(spermidine) -> petrobactin + an aryl-carrier protein + H+ | CCO-CYTOSOL | - | - | -
RXN-10677 | a 3,4-dihydroxybenzoyl-[aryl-carrier protein] + N-citryl-spermidine -> N1-(3,4-dihydroxybenzoyl)-N8-citryl-spermidine + a holo-[aryl-carrier protein] + H+ | CCO-CYTOSOL | 2.3.2.- | - | -
RXN-10678 | N1-(3,4-dihydroxybenzoyl)-N8-citryl-spermidine + spermidine + ATP -> N1-(3,4-dihydroxybenzoyl)-N8,N'8-citryl-bis(spermidine) + AMP + diphosphate + H+ | CCO-CYTOSOL | 6.3.2.- | - | -
RXN-10676 | a holo-[aryl-carrier protein] + (3,4-dihydroxybenzoate)adenylate -> a 3,4-dihydroxybenzoyl-[aryl-carrier protein] + AMP + H+ | CCO-CYTOSOL | - | - | -
3-Dehydroshikimate hydro-lyase | 3-dehydroshikimate -> protocatechuate + H2O | CCO-CYTOSOL | 4.2.1.118 | - | -
RXN-10675 | ATP + protocatechuate + H+ -> (3,4-dihydroxybenzoate)adenylate + diphosphate | CCO-CYTOSOL | - | - | -

Subsystem: petrobactin biosynthesis